Path2Models BMID000000140778: Pentose and glucuronate interconversions
Organism: Treponema pallidum subsp. pertenue (strain Gauthier)
1 reaction and 1 gene.
The model assigns no subsystems; reactions are grouped by the KEGG pathway of their KEGG reaction, so a group may be only a fragment of its pathway. Arrows are two-way because the pipeline did not curate directions.

1. D-Ribulose-5-phosphate 3-epimerase, EC 5.1.3.1
   D-xylulose 5-phosphate(2-) <=> D-ribulose 5-phosphate(2-)  (intracellular)
   Genes: TPEGAU_0945